ecYeastGEM_Osm (SysBioChalmers/workshops): Mannose type O-glycan biosynthesis
Organism: Saccharomyces cerevisiae S288C
5 reactions and 5 genes.

1. dolichyl-phosphate-mannose--protein mannosyltransferase (arm)
   dolichyl D-mannosyl phosphate → pmet_r_0362  (endoplasmic reticulum)
   Genes: (PMT2 and PMT1) or PMT5 or PMT4 or PMT3

2. dolichyl-phosphate-mannose--protein mannosyltransferase (No1)
   pmet_r_0362 [endoplasmic reticulum] + 0.05176 prot_P31382 [cytoplasm] + 0.05176 prot_P33775 [cytoplasm] → dolichyl phosphate [endoplasmic reticulum] + H+ [endoplasmic reticulum] + mannan [endoplasmic reticulum]
   Genes: PMT2 and PMT1

3. dolichyl-phosphate-mannose--protein mannosyltransferase (No2)
   pmet_r_0362 [endoplasmic reticulum] + 3.91788e-06 prot_P52867 [cytoplasm] → dolichyl phosphate [endoplasmic reticulum] + H+ [endoplasmic reticulum] + mannan [endoplasmic reticulum]
   Genes: PMT5

4. dolichyl-phosphate-mannose--protein mannosyltransferase (No3)
   pmet_r_0362 [endoplasmic reticulum] + 0.05176 prot_P46971 [cytoplasm] → dolichyl phosphate [endoplasmic reticulum] + H+ [endoplasmic reticulum] + mannan [endoplasmic reticulum]
   Genes: PMT4

5. dolichyl-phosphate-mannose--protein mannosyltransferase (No4)
   pmet_r_0362 [endoplasmic reticulum] + 0.05176 prot_P47190 [cytoplasm] → dolichyl phosphate [endoplasmic reticulum] + H+ [endoplasmic reticulum] + mannan [endoplasmic reticulum]
   Genes: PMT3